EMBL GEMs Helicobacter hepaticus ATCC 51449: Glycine and Serine Metabolism
Organism: Helicobacter hepaticus ATCC 51449
8 reactions and 9 genes.
The model file names no subsystems; reactions are grouped by the subsystem or pathway that their identifiers have in BiGG, VMH, KEGG or MetaCyc, so a group may be only a fragment of its pathway.

reaction | equation | compartment | EC | gene rule | PMID
DSERDHr: D-serine dehydrogenase | NADP+ + D-Serine <-> 2-Aminomalonate semialdehyde + H+ + NADPH | cytosol | - | WP_011116399.1 | -
LSERDHr: L-serine dehydrogenase | NADP+ + L-Serine <-> 2-Aminomalonate semialdehyde + H+ + NADPH | cytosol | 1.1.1.276 | WP_011115998.1 or WP_011116399.1 | -
PGCD: Phosphoglycerate dehydrogenase | 3-Phospho-D-glycerate + NAD+ -> 3-Phosphohydroxypyruvate + H+ + NADH | cytosol | 1.1.1.95 | WP_011114978.1 and WP_011115021.1 | -
PSERT: Phosphoserine transaminase | 3-Phosphohydroxypyruvate + L-Glutamate -> 2-Oxoglutarate + O-Phospho-L-serine | cytosol | 2.6.1.52 | WP_011115749.1 | -
PSP_L: Phosphoserine phosphatase (L-serine) | H2O + O-Phospho-L-serine -> Phosphate + L-Serine | cytosol | 3.1.3.3 | WP_011114921.1 or WP_034365298.1 | -
GHMT2r: Glycine hydroxymethyltransferase, reversible | L-Serine + 5,6,7,8-Tetrahydrofolate <-> Glycine + H2O + 5,10-Methylenetetrahydrofolate | cytosol | 2.1.2.1 | WP_011116504.1 | -
GLYAT: Glycine C-acetyltransferase | Acetyl-CoA + Glycine <-> L-2-Amino-3-oxobutanoate + CoA | cytosol | 2.3.1.37 | - | -
SERD_L: L-serine deaminase | L-Serine -> Ammonium + Pyruvate | cytosol | 4.3.1.19 | WP_011115736.1 | -

Genes: WP_011116399.1, WP_011116504.1, WP_011115998.1, WP_011114978.1, WP_011115021.1, WP_011115749.1, WP_011114921.1, WP_034365298.1, WP_011115736.1